Pathway: Pyrimidine metabolism - Candidate division TM6 bacterium GW2011_GWF2_28_16
KEGG pathway tmg00240
Organism: Candidate division TM6 bacterium GW2011_GWF2_28_16 (Prokaryotes > Bacteria > Bacteria incertae sedis > Bacteria candidate phyla)
Genes are placed on KEGG's reference pathway by orthology. The organism may not use every step.
Only part of this genome's gene assignments is listed here.
Class: Metabolism > Nucleotide metabolism

## Pyrimidine ribonucleotide biosynthesis, UMP => UDP/UTP,CDP/CTP (module M00052, complete in this genome)
1) UMP <=> UDP. ATP + UMP <=> ADP + UDP (R00158, EC 2.7.4.22). Catalysed by uridylate kinase: pyrH (US01_C0001G0728).
2) UDP <=> UTP. ATP + UDP <=> ADP + UTP (R00156, EC 2.7.4.6). Catalysed by nucleoside-diphosphate kinase: US01_C0001G0896.
3) UTP => CTP. ATP + UTP + Ammonia <=> ADP + Orthophosphate + CTP (R00571, EC 6.3.4.2). Catalysed by CTP synthase: US01_C0001G0617. Alternatively: ATP + UTP + L-Glutamine + H2O <=> ADP + Orthophosphate + CTP + L-Glutamate (R00573, EC 6.3.4.2). Catalysed by CTP synthase: US01_C0001G0617.
4) CTP <=> CDP. ATP + CDP <=> ADP + CTP (R00570, EC 2.7.4.6). Catalysed by nucleoside-diphosphate kinase: US01_C0001G0896.

## Pyrimidine deoxyribonucleotide biosynthesis, UDP => dTTP (module M00938, partly present)
1) UDP => dUDP. Reaction R02018.
2) dUDP <=> dUTP. ATP + dUDP <=> ADP + dUTP (R02331, EC 2.7.4.6). Catalysed by nucleoside-diphosphate kinase: US01_C0001G0896.
3) dUTP => dUMP. dUTP + H2O <=> dUMP + Diphosphate (R02100, EC 3.6.1.23). Catalysed by dUTP diphosphatase: US01_C0001G0829.
4) dUMP => dTMP. dUMP + 5,10-Methylenetetrahydrofolate <=> Dihydrofolate + dTMP (R02101, EC 2.1.1.45). Catalysed by thymidylate synthase: thyA (US01_C0001G0834).
5) dTMP => dTDP. ATP + dTMP <=> ADP + dTDP (R02094, EC 2.7.4.9). Catalysed by dTMP kinase: US01_C0001G0827.
6) dTDP <=> dTTP. ATP + dTDP <=> ADP + dTTP (R02093, EC 2.7.4.6). Catalysed by nucleoside-diphosphate kinase: US01_C0001G0896.

## Further reactions
- Uracil => UMP. UMP + Diphosphate <=> Uracil + 5-Phospho-alpha-D-ribose 1-diphosphate (R00966, EC 2.4.2.9). Catalysed by uracil phosphoribosyltransferase: US01_C0001G0262.
- UMP => Uridine. UMP + H2O <=> Uridine + Orthophosphate (R00963, EC 3.1.3.5). Catalysed by 5'-nucleotidase: US01_C0001G0793.
- dUMP => dUDP. ATP + dUMP <=> ADP + dUDP (R02098, EC 2.7.4.9). Catalysed by dTMP kinase: US01_C0001G0827.
- dUMP => Deoxyuridine. dUMP + H2O <=> Deoxyuridine + Orthophosphate (R02102, EC 3.1.3.5). Catalysed by 5'-nucleotidase: US01_C0001G0793.
- dTMP => Thymidine. dTMP + H2O <=> Thymidine + Orthophosphate (R01569, EC 3.1.3.5). Catalysed by 5'-nucleotidase: US01_C0001G0793.
- CMP => Cytidine. CMP + H2O <=> Cytidine + Orthophosphate (R00511, EC 3.1.3.5). Catalysed by 5'-nucleotidase: US01_C0001G0793.
- CMP <=> CDP. ATP + CMP <=> ADP + CDP (R00512, EC 2.7.4.25). Catalysed by CMP/dCMP kinase: US01_C0001G0124, US01_C0001G0131.
- dCDP <=> dCTP. ATP + dCDP <=> ADP + dCTP (R02326, EC 2.7.4.6). Catalysed by nucleoside-diphosphate kinase: US01_C0001G0896.
- dCMP => dUMP. dCMP + H2O <=> dUMP + Ammonia (R01663, EC 3.5.4.12). Catalysed by dCMP deaminase: US01_C0001G0836.
- dCMP => Deoxycytidine. dCMP + H2O <=> Deoxycytidine + Orthophosphate (R01664, EC 3.1.3.5). Catalysed by 5'-nucleotidase: US01_C0001G0793.
- dCMP <=> dCDP. ATP + dCMP <=> ADP + dCDP (R01665, EC 2.7.4.25). Catalysed by CMP/dCMP kinase: US01_C0001G0124, US01_C0001G0131.
- 2'-Deoxy-5-hydroxymethylcytidine-5'-diphosphate => 2'-Deoxy-5-hydroxymethylcytidine-5'-triphosphate. 2'-Deoxy-5-hydroxymethylcytidine-5'-diphosphate + ATP <=> 2'-Deoxy-5-hydroxymethylcytidine-5'-triphosphate + ADP (R00139, EC 2.7.4.6). Catalysed by nucleoside-diphosphate kinase: US01_C0001G0896.

## Modules complete in this genome
- Pyrimidine ribonucleotide biosynthesis, UMP => UDP/UTP,CDP/CTP (M00052)
